UMP biosynthesis II in an organism or community that the file does not name
Subsystem of sf301 (PaulineGHG/aucomana), a genome-scale metabolic model of an organism or community that the file does not name. It holds 7 reactions and 20 genes.

1. dihydro-orotase (DIHYDROOROT-RXN)
   (S)-dihydroorotate + H2O <=> H+ + N-carbamoyl-L-aspartate  (cytosol)
   Genes: SF1068

2. aspartate carbamoyltransferase (ASPCARBTRANS-RXN)
   L-aspartate + carbamoyl phosphate <=> H+ + phosphate + N-carbamoyl-L-aspartate  (cytosol)
   Genes: (SF4245) or (SF0030) or (SF4246)

3. glutamate synthase (GLUTAMIN-RXN)
   L-glutamine + H2O => L-glutamate + ammonium  (cytosol)
   Genes: (SF1569) or (SF0030) or (SF0619) or (SF2795) or (SF2087) or (SF0029) or (SF2085) or (SF3253) or (SF3252) or (SF2553) or (SF0430) or (SF2510) or (SF2231)

4. orotate phosphoribosyltransferase (OROPRIBTRANS-RXN)
   orotidine 5'-phosphate + diphosphate <=> orotate + 5-phospho-α-D-ribose 1-diphosphate  (cytosol)
   Genes: SF3681

5. orotidine-5-phosphate decarboxylase (OROTPDECARB-RXN)
   H+ + orotidine 5'-phosphate => CO2 + UMP  (cytosol)
   Genes: (SF1285) or (SF4351)

6. carbamoyl-phosphate synthase large subunit (RXN-13202)
   2 ATP + hydrogencarbonate + ammonium => 2 ADP + phosphate + carbamoyl phosphate + 2 H+  (cytosol)
   Genes: (SF0029) or (SF0030)

7. (S)-Dihydroorotate:oxygen oxidoreductase (RXN-9929)
   fumarate + (S)-dihydroorotate => orotate + succinate  (cytosol)
   Genes: (SF0946) or (SF1068)

Genes: SF4245, SF0030, SF4246, SF1068, SF1569, SF0619, SF2795, SF2087, SF0029, SF2085, SF3253, SF3252, SF2553, SF0430, SF2510, SF2231, SF3681, SF1285, SF4351, SF0946